A KEGG organism pathway
Organism: Bacillus velezensis JS25R (Prokaryotes > Bacteria > Bacilli > Bacillus)
Derived from the reference map by orthology, which does not show that the pathway is active here.

Interactions and regulation (reference wiring, genes placed by orthology)
Orthophosphate is linked to the complex of pstB3_2/pstB3_3 + pstA + pstC + pstS1 (relation type not given).
Teichoic acid is linked to the complex of tagH + tagG (relation type not given).
Alkanesulfonate is linked to the complex of ssuB_1 + ssuC_1 + ssuA (relation type not given).
L-Aspartate/L-Glutamate/L-Glutamine is linked to the complex of glnH + glnM/glnP + glnQ (relation type not given).
Bacitracin is linked to the complex of yxlF_2 + NG74_00815 [bcrB] (relation type not given).
Molybdate is linked to the complex of modB + modA (relation type not given).
L-Cystine is linked to the complex of tcyC + tcyB + tcyA (relation type not given).
L-Cystine is linked to the complex of tcyN + tcyM + tcyL + tcyK + tcyJ (relation type not given).
Bacitracin is linked to the complex of bceA + bceB (relation type not given).
L-Arginine/L-Lysine/L-Histidine is linked to the complex of artP + artQ + artM (relation type not given).
S-Methyl-L-cysteine is linked to the complex of yxeO + yxeN + yxeM (relation type not given).
Maltose/Maltodextrin is linked to ugpC/sugC (relation type not given).
Betaine/Choline/L-Proline is linked to the complex of opuAA + opuAB + opuAC (relation type not given).
Betaine/Choline/L-Proline is linked to the complex of opuBA/opuCA + opuCD_1 group (opuCD_1, opuCB_1, opuCD_2, opuCB_2) + opuBC/opuCC (relation type not given).
Galactose oligosaccharide/Cyclomaltodextrin/Maltodextrin is linked to the complex of ugpC/sugC + malG + malF + mdxE (relation type not given).
Melibiose/Raffinose/Isomaltotriose is linked to the complex of ugpC/sugC + araQ_2/araQ_3 + lacF_2/araP_2 + msmE_1/msmE_2 (relation type not given).
Mannitol/D-Sorbitol is linked to ugpC/sugC (relation type not given).
D-Methionine is linked to the complex of metN + metP + metQ_1/metQ_2 (relation type not given).
Sucrose/Maltose/alpha,alpha-Trehalose is linked to ugpC/sugC (relation type not given).
Oligopeptide is linked to the complex of oppF_3 + oppD_3 + oppC_2 + oppB + oppA (relation type not given).
Dipeptide is linked to the complex of oppD_4 + dppC + dppB_3 + dppE (relation type not given).
Cellobiose is linked to ugpC/sugC (relation type not given).
alpha-1,5-L-Arabinobiose/alpha-1,5-L-Arabinotriose/alpha-1,5-L-Arabinotetraose is linked to the complex of ugpC/sugC + araQ_1 + araP_1 + araN (relation type not given).
Chitobiose is linked to ugpC/sugC (relation type not given).
D-Glucose/D-Mannose is linked to ugpC/sugC (relation type not given).
Adenosine/Inosine/Uridine is linked to the complex of tmpC_1/tmpC_2 + NG74_03015 [nupC] + mglA + alsC (relation type not given).
Zinc cation is linked to the complex of znuC_1 + znuB + znuA (relation type not given).
Zinc cation/Manganese/Fe2+ is linked to the complex of znuC_2 + mntB_1 + mntB_2 + troA (relation type not given).
AI-2/D-Ribose/D-Xylose is linked to the complex of rbsA + rbsC + rbsB (relation type not given).
Biotin is linked to bioY_1/bioY_2 (relation type not given).
Biotin is linked to the complex of ecfT/ykoC + ecfA1 + bioY_1/bioY_2 + ecfA2 (relation type not given).

Genes
ssuA (NG74_00917): Putative aliphatic sulfonates-binding protein precursor [K15553]
ssuC_1 (NG74_00918): Putative aliphatic sulfonates transport permease protein SsuC [K15554]
ssuB_1 (NG74_00916): Aliphatic sulfonates import ATP-binding protein SsuB [K15555; EC 7.6.2.14]
modA (NG74_03219): Molybdate-binding periplasmic protein precursor [K02020]
modB (NG74_03220): Molybdenum transport system permease protein ModB [K02018]
opuAC (NG74_00304): Glycine betaine-binding protein OpuAC precursor [K02002]
opuAB (NG74_00303): Glycine betaine transport system permease protein OpuAB [K02001]
opuAA (NG74_00302): Glycine betaine transport ATP-binding protein OpuAA [K02000; EC 7.6.2.9]
opuBC (NG74_03271): Choline-binding protein precursor [K05845]
opuCC (NG74_03276): Glycine betaine/carnitine/choline-binding protein OpuCC precursor [K05845]
opuCD_1 (NG74_03270): Glycine betaine/carnitine/choline transport system permease protein OpuCD [K05846]
opuCB_1 (NG74_03272): Glycine betaine/carnitine/choline transport system permease protein OpuCB [K05846]
opuCD_2 (NG74_03275): Glycine betaine/carnitine/choline transport system permease protein OpuCD [K05846]
opuCB_2 (NG74_03277): Glycine betaine/carnitine/choline transport system permease protein OpuCB [K05846]
opuBA (NG74_03273): Choline transport ATP-binding protein OpuBA [K05847; EC 7.6.2.9]
opuCA (NG74_03278): Glycine betaine/carnitine/choline transport ATP-binding protein OpuCA [K05847; EC 7.6.2.9]
ugpC (NG74_03109): sn-glycerol-3-phosphate import ATP-binding protein UgpC [K10112; EC 7.5.2.-]
sugC (NG74_03779): Trehalose import ATP-binding protein SugC [K10112; EC 7.5.2.-]
mdxE (NG74_03352): Maltodextrin-binding protein MdxE precursor [K15770]
malF (NG74_03351): Maltose transport system permease protein MalF [K15771]
malG (NG74_03350): Maltose transport system permease protein MalG [K15772]
msmE_1 (NG74_02862): Multiple sugar-binding protein precursor [K10117]
msmE_2 (NG74_03114): Multiple sugar-binding protein precursor [K10117]
lacF_2 (NG74_02863): Lactose transport system permease protein LacF [K10118]
araP_2 (NG74_03113): L-arabinose transport system permease protein AraP [K10118]
araQ_2 (NG74_02864): L-arabinose transport system permease protein AraQ [K10119]
araQ_3 (NG74_03112): L-arabinose transport system permease protein AraQ [K10119]
araN (NG74_02721): putative arabinose-binding protein precursor [K17234]
araP_1 (NG74_02720): L-arabinose transport system permease protein AraP [K17235]
araQ_1 (NG74_02719): L-arabinose transport system permease protein AraQ [K17236]
tmpC_1 (NG74_01115): Membrane lipoprotein TmpC precursor [K07335]
tmpC_2 (NG74_03012): Membrane lipoprotein TmpC precursor [K07335]
alsC (NG74_03014): D-allose transport system permease protein AlsC [K23535]
NG74_03015: Branched-chain amino acid transport system / permease component [K23536]
mglA (NG74_03013): Galactose/methyl galactoside import ATP-binding protein MglA [K23537]
rbsB (NG74_03489): D-ribose-binding periplasmic protein precursor [K10439]
rbsC (NG74_03488): Ribose transport system permease protein RbsC [K10440]
rbsA (NG74_03487): Ribose import ATP-binding protein RbsA [K10441; EC 7.5.2.7]
rbsD (NG74_03486): D-ribose pyranase [K06726; EC 5.4.99.62]
pstS1 (NG74_02435): Phosphate-binding protein PstS 1 precursor [K02040]
pstC (NG74_02434): Phosphate transport system permease protein PstC [K02037]
pstA (NG74_02433): Phosphate transport system permease protein PstA [K02038]
pstB3_2 (NG74_02431): Phosphate import ATP-binding protein PstB 3 [K02036; EC 7.3.2.1]
pstB3_3 (NG74_02432): Phosphate import ATP-binding protein PstB 3 [K02036; EC 7.3.2.1]
glnH (NG74_02577): ABC transporter glutamine-binding protein GlnH precursor [K10039]
glnM (NG74_02578): putative glutamine ABC transporter permease protein GlnM [K10040]
glnP (NG74_02579): putative glutamine ABC transporter permease protein GlnP [K10040]
glnQ (NG74_02576): Glutamine transport ATP-binding protein GlnQ [K10041; EC 7.4.2.1]
tcyA (NG74_00356): L-cystine-binding protein TcyA precursor [K02424]
tcyB (NG74_00355): L-cystine transport system permease protein TcyB [K10009]
tcyC (NG74_00354): L-cystine import ATP-binding protein TcyC [K10010; EC 7.4.2.1]
tcyJ (NG74_03249): L-cystine-binding protein TcyJ precursor [K16956]
tcyK (NG74_03248): L-cystine-binding protein TcyK precursor [K16957]
tcyL (NG74_03247): L-cystine transport system permease protein TcyL [K16958]
tcyM (NG74_03246): L-cystine transport system permease protein TcyM [K16959]
tcyN (NG74_03245): L-cystine import ATP-binding protein TcyN [K16960; EC 7.4.2.1]
yxeM (NG74_00370): putative amino-acid-binding protein YxeM precursor [K16961]
yxeN (NG74_00371): putative amino-acid permease protein YxeN [K16962]
yxeO (NG74_00372): putative amino-acid import ATP-binding protein YxeO [K16963]
artP (NG74_02333): Arginine-binding extracellular protein ArtP precursor [K23059]
artQ (NG74_02332): Arginine transport system permease protein ArtQ [K17077]
artM (NG74_02331): Arginine transport ATP-binding protein ArtM [K23060; EC 7.4.2.1]
metQ_1 (NG74_00945): Methionine-binding lipoprotein MetQ precursor [K02073]
metQ_2 (NG74_03133): Methionine-binding lipoprotein MetQ precursor [K02073]
metP (NG74_03134): Methionine import system permease protein MetP [K02072]
metN (NG74_03135): Methionine import ATP-binding protein MetN [K02071]
oppA (NG74_01155): Oligopeptide-binding protein OppA precursor [K15580]
oppB (NG74_01156): Oligopeptide transport system permease protein OppB [K15581]
oppC_2 (NG74_01157): Oligopeptide transport system permease protein OppC [K15582]
oppD_3 (NG74_01158): Oligopeptide transport ATP-binding protein OppD [K15583]
oppF_3 (NG74_01159): Oligopeptide transport ATP-binding protein OppF [K10823]
dppE (NG74_01328): Dipeptide-binding protein DppE precursor [K16199]
dppB_3 (NG74_01325): Dipeptide transport system permease protein DppB [K16200]
dppC (NG74_01326): Dipeptide transport system permease protein DppC [K16201]
oppD_4 (NG74_01327): Oligopeptide transport ATP-binding protein OppD [K16202]
znuA (NG74_00291): High-affinity zinc uptake system binding-protein ZnuA precursor [K09815]
znuB (NG74_00293): High-affinity zinc uptake system membrane protein ZnuB [K09816]
znuC_1 (NG74_00292): High-affinity zinc uptake system ATP-binding protein ZnuC [K09817; EC 7.2.2.20]
troA (NG74_02918): Periplasmic zinc-binding protein TroA precursor [K11707]
mntB_2 (NG74_02916): Manganese transport system membrane protein MntB [K11708]
mntB_1 (NG74_02915): Manganese transport system membrane protein MntB [K11709]
znuC_2 (NG74_02917): High-affinity zinc uptake system ATP-binding protein ZnuC [K11710; EC 7.2.2.5]
bioY_1 (NG74_01063): putative biotin transporter BioY [K03523]
bioY_2 (NG74_03058): Biotin transporter BioY [K03523]
ecfT (NG74_00171): Energy-coupling factor transporter transmembrane protein EcfT [K16785]
ykoC (NG74_01357): Putative HMP/thiamine permease protein YkoC [K16785]
ecfA1 (NG74_00169): Energy-coupling factor transporter ATP-binding protein EcfA1 [K16786; EC 7.-.-.-]
ecfA2 (NG74_00170): Energy-coupling factor transporter ATP-binding protein EcfA2 [K16787; EC 7.-.-.-]
tagG (NG74_03460): Teichoic acid translocation permease protein TagG [K09692]
tagH (NG74_03459): Teichoic acids export ATP-binding protein TagH [K09693; EC 7.5.2.4]
NG74_00815: ABC-2 family transporter protein [K19310]
yxlF_2 (NG74_00814): putative ABC transporter ATP-binding protein YxlF [K19309]
bceB (NG74_02874): Bacitracin export permease protein BceB [K11632]
bceA (NG74_02875): Bacitracin export ATP-binding protein BceA [K11631]
NG74_03841: ABC-2 family transporter protein [K20460]
NG74_03842: ABC-2 family transporter protein [K20461]
yxlF_8 (NG74_03840): putative ABC transporter ATP-binding protein YxlF [K20459]
NG74_03268: ABC-2 family transporter protein [K20491]
NG74_03267: ABC-2 family transporter protein [K20492]
yxlF_6 (NG74_03269): putative ABC transporter ATP-binding protein YxlF [K20490]
ftsX (NG74_03416): Cell division protein FtsX [K09811]
ftsE (NG74_03417): Cell division ATP-binding protein FtsE [K09812]
ytrF (NG74_02878): ABC transporter permease YtrF precursor [K16918]
ytrC_1 (NG74_02880): putative ABC transporter permease YtrC [K16919]
ytrC_2 (NG74_02881): putative ABC transporter permease YtrC [K16919]
ytrC_3 (NG74_02882): putative ABC transporter permease YtrC [K16919]
ytrB_2 (NG74_02883): ABC transporter ATP-binding protein YtrB [K16921]
ytrE (NG74_02879): ABC transporter ATP-binding protein YtrE [K16920]
yheI (NG74_01002): putative multidrug resistance ABC transporter ATP-binding/permease protein YheI [K18889]
yheH (NG74_01003): putative multidrug resistance ABC transporter ATP-binding/permease protein YheH [K18890]
bmrA (NG74_03373): Multidrug resistance ABC transporter ATP-binding/permease protein BmrA [K18104; EC 7.6.2.2]
NG74_00836: Putative multidrug export ATP-binding/permease protein [K18887]
NG74_00837: putative ABC transporter ATP-binding protein [K18888]
NG74_03773: putative ABC transporter ATP-binding protein [K16012]
cydD (NG74_03774): ATP-binding/permease protein CydD [K16013]
yheS_1 (NG74_00572): putative ABC transporter ATP-binding protein YheS [K18231]

The pathway described above: ABC transporters - Bacillus velezensis JS25R
KEGG pathway bmp02010
Class: Environmental Information Processing > Membrane transport
